One subsystem of Path2Models BMID000000140683, a genome-scale metabolic model of Gordonia polyisoprenivorans (strain DSM 44266 / VH2): 16 reactions and 66 genes.
The model assigns no subsystems; reactions are grouped by the KEGG pathway of their KEGG reaction, so a group may be only a fragment of its pathway. Arrows are two-way because the pipeline did not curate directions.

- H2O + crotonoyl-CoA(4-) <=> (S)-3-hydroxybutanoyl-CoA(4-) in the intracellular. (S)-3-Hydroxybutanoyl-CoA hydro-lyase (EC 4.2.1.-, 4.2.1.116, 4.2.1.17, 4.2.1.55), encoded by GPOL_RS25725 [GPOL_174p01070] or GPOL_RS02720 [GPOL_c05470] or GPOL_RS03595 [GPOL_c07190] or GPOL_RS06755 [GPOL_c13550] or GPOL_RS12620 [GPOL_c25210] or GPOL_RS15370 [GPOL_c30630] or GPOL_RS18485 [GPOL_c36880] or GPOL_RS19610 [GPOL_c39120] or GPOL_RS20215 [GPOL_c40270] or GPOL_RS20550 [GPOL_c40940] or GPOL_RS21450 [GPOL_c42740] or echA20 [GPOL_c43030] or GPOL_RS23475 [GPOL_c46770] or GPOL_RS23480 [GPOL_c46780] or MetaCyc_GJWY_718_MONOMER or MetaCyc_GJWY_931_MONOMER or MetaCyc_GJWY_1353_MONOMER or MetaCyc_GJWY_1674_MONOMER or MetaCyc_GJWY_1781_MONOMER or MetaCyc_GJWY_3680_MONOMER or MetaCyc_GJWY_3904_MONOMER or MetaCyc_GJWY_4086_MONOMER or MetaCyc_GJWY_4162_MONOMER or MetaCyc_GJWY_4164_MONOMER or MetaCyc_GJWY_4181_MONOMER or MetaCyc_GJWY_4265_MONOMER or MetaCyc_GJWY_4294_MONOMER or MetaCyc_GJWY_4539_MONOMER or MetaCyc_GJWY_4668_MONOMER.
- H(+) + NADH(2-) + acetoacetyl-CoA(4-) <=> (S)-3-hydroxybutanoyl-CoA(4-) + NAD(+) in the intracellular. (S)-3-Hydroxybutanoyl-CoA:NAD+ oxidoreductase (EC 1.1.1.157, 1.1.1.211, 1.1.1.35), encoded by GPOL_RS02720 [GPOL_c05470] or GPOL_RS04700 [GPOL_c09390] or GPOL_RS12360 [GPOL_c24710] or GPOL_RS20935 [GPOL_c41710].
- H2O + indole-3-acetaldehyde + NAD(+) <=> 2 H(+) + NADH(2-) + indole-3-acetate in the intracellular. Indole-3-acetaldehyde:NAD+ oxidoreductase (EC 1.2.1.3), encoded by MetaCyc_GJWY_3676_MONOMER or MetaCyc_GJWY_1468_MONOMER or MetaCyc_GJWY_3313_MONOMER.
- H2O + indole-3-acetamide <=> NH4(+) + indole-3-acetate in the intracellular. Indole-3-acetamide amidohydrolase (EC 3.5.1.4), encoded by GPOL_RS03470 [GPOL_c06970] or GPOL_RS04325 [GPOL_c08660] or GPOL_RS13420 [GPOL_c26750] or GPOL_RS14750 [GPOL_c29370] or MetaCyc_GJWY_865_MONOMER or MetaCyc_GJWY_4369_MONOMER or MetaCyc_GJWY_696_MONOMER or MetaCyc_GJWY_2669_MONOMER or MetaCyc_GJWY_2930_MONOMER.
- H2O + 5-hydroxykynurenamine + dioxygen <=> NH4(+) + H2O + hydrogen peroxide + quinoline-4,6-diol in the intracellular. 5-Hydroxykynurenamine:oxygen oxidoreductase(deaminating)(flavin-containing) (EC 1.4.3.4), encoded by GPOL_RS09335 [GPOL_c18690].
- dioxygen + 3-Hydroxykynurenamine <=> NH4(+) + hydrogen peroxide + quinoline-4,8-diol in the intracellular. 3-Hydroxykynurenamine:oxygen oxidoreductase(deaminating)(flavin-containing) (EC 1.4.3.4), encoded by GPOL_RS09335 [GPOL_c18690].
- H(+) + H2O + serotonin + dioxygen <=> H(+) + (5-hydroxyindol-3-yl)acetaldehyde + NH4(+) + hydrogen peroxide in the intracellular. 5-Hydroxytryptamine:oxygen oxidoreductase(deaminating)(flavin-containing) (EC 1.4.3.21, 1.4.3.22, 1.4.3.4), encoded by GPOL_RS09335 [GPOL_c18690].
- 2 H(+) + NADH(2-) + (5-hydroxyindol-3-yl)acetate <=> (5-hydroxyindol-3-yl)acetaldehyde + H2O + NAD(+) in the intracellular. 5-Hydroxyindoleacetaldehyde:NAD+ oxidoreductase (EC 1.2.1.3), encoded by MetaCyc_GJWY_3676_MONOMER or MetaCyc_GJWY_1468_MONOMER or MetaCyc_GJWY_3313_MONOMER.
- H(+) + H2O + dioxygen + tryptaminium <=> H(+) + NH4(+) + hydrogen peroxide + indole-3-acetaldehyde in the intracellular. Tryptamine:oxygen oxidoreductase(deaminating) (EC 1.4.3.21, 1.4.3.22, 1.4.3.4), encoded by GPOL_RS09335 [GPOL_c18690].
- H(+) + indole-3-acetaldehyde + NADPH <=> tryptophol + NADP(+) in the intracellular. indole-3-ethanol:NADP+ oxidoreductase (EC 1.1.1.-, 1.1.1.191, 1.1.1.2), encoded by MetaCyc_GJWY_4477_MONOMER.
- CoA + acetoacetyl-CoA(4-) <=> 2 acetyl-CoA(4-) in the intracellular. Acetyl-CoA:acetyl-CoA C-acetyltransferase (EC 2.3.1.16, 2.3.1.9), encoded by GPOL_RS00445 [GPOL_c00880] or GPOL_RS02715 [GPOL_c05460] or GPOL_RS02980 [GPOL_c05990] or GPOL_RS07460 [GPOL_c14950] or GPOL_RS09195 [GPOL_c18410] or GPOL_RS19530 [GPOL_c38960] or GPOL_RS20245 [GPOL_c40330] or GPOL_RS21475 [GPOL_c42790] or GPOL_RS21495 [GPOL_c42830] or GPOL_RS21670 [GPOL_c43180] or GPOL_RS22830 [GPOL_c45480].
- 2 H(+) + 2 hydrogen peroxide + 2 superoxide + Cinnavalininate <=> 2 3-hydroxyanthranilate + 4 dioxygen in the intracellular. R02670 (EC 1.11.1.21, 1.11.1.6), encoded by GPOL_RS23100 [GPOL_c46020] or katG [GPOL_174p01220].
- dioxygen + L-tryptophan zwitterion <=> CO(2) + H2O + indole-3-acetamide in the intracellular. L-tryptophan:oxygen 2-oxidoreductase (decarboxylating) (EC 1.13.12.3), encoded by GPOL_RS18845 [GPOL_c37600].
- CO(2) + crotonoyl-CoA(4-) + a reduced electron-transfer flavoprotein <=> Electron-transferring flavoprotein + glutaryl-CoA(5-) in the intracellular. Glutaryl-CoA:(acceptor) 2,3-oxidoreductase (decarboxylating) (EC 1.3.8.6, 1.3.99.7), encoded by GPOL_RS19840 [GPOL_c39570] or GPOL_RS21300 [GPOL_c42440].
- indole-3-acetamide <=> indole-3-acetonitrile + H2O in the intracellular. Indole-3-acetamide hydro-lyase (EC 4.2.1.84), encoded by nthA [GPOL_c06980] or nthB [GPOL_c06990] or MetaCyc_GJWY_697_MONOMER or MetaCyc_GJWY_698_MONOMER.
- H2O + quinolinate(2-) <=> cis,cis-2-amino-3-(3-oxoprop-1-enyl)but-2-enedioate in the intracellular. R04293, no gene assigned.

Subsystem: Tryptophan metabolism